Path2Models BMID000000140540: Glycerolipid metabolism
Organism: Alkalilimnicola ehrlichei (strain MLHE-1)
5 reactions and 8 genes.
The model assigns no subsystems; reactions are grouped by the KEGG pathway of their KEGG reaction, so a group may be only a fragment of its pathway. Arrows are two-way because the pipeline did not curate directions.

1. acyl-CoA:1-acyl-sn-glycerol-3-phosphate 2-O-acyltransferase, EC 2.3.1.51
   a 1,2-diacylglycerol-3-phosphate + CoA ⇌ 1-acyl-sn-glycerol 3-phosphate + acyl-CoA  (intracellular)
   Genes: Mlg_0009

2. acyl-CoA:sn-glycerol-3-phosphate 1-O-acyltransferase, EC 2.3.1.15
   CoA + 1-acyl-sn-glycerol 3-phosphate ⇌ acyl-CoA + sn-glycerol 3-phosphate(2-)  (intracellular)
   Genes: Mlg_1424 or Mlg_2521 or MetaCyc_GHAX_1462_MONOMER

3. ATP:glycerol 3-phosphotransferase, EC 2.7.1.30
   H(+) + sn-glycerol 3-phosphate(2-) + ADP ⇌ ATP + alditol  (intracellular)
   Genes: Mlg_1315 or MetaCyc_GHAX_1350_MONOMER

4. sn-glycerol-3-phosphate phosphohydrolase, EC 3.1.3.21
   H2O + sn-glycerol 3-phosphate(2-) ⇌ alditol + phosphate  (intracellular)
   Genes: Mlg_1315

5. D-Glyceraldehyde:NAD+ oxidoreductase, EC 1.2.1.3
   H2O + D-glyceraldehyde + NAD(+) ⇌ 2 H(+) + NADH(2-) + D-glycerate  (intracellular)
   Genes: Mlg_2726 or MetaCyc_GHAX_2782_MONOMER